Tyrosine metabolism in Helicobacter pylori HP250ASii
Subsystem of AGORA2 Helicobacter pylori HP250ASii, a genome-scale metabolic model of Helicobacter pylori HP250ASii, version 2.01. It holds 6 reactions and 8 genes.
Reactions are grouped by the subsystem they have in other AGORA2 strains.

1. 3, 4-Dihydroxyphenylethyleneglycol:NAD+ Oxidoreductase, EC 1.1.1.1
   3,4-Dihydroxymandelaldehyde + H+ + NADH ⇌ 3,4-Dihydroxyphenylethyleneglycol + NAD+  (cytoplasm)
   Genes: HMPREF1442_RS07785 or WP_025448456.1 or HMPREF1442_RS05550
   Rhea 31150; KEGG R04880; MetaNetX MNXR94833

2. Arogenate dehydrogenase (NAD+), EC 1.3.1.43
   L-Arogenate + NAD+ ⇌ CO2 + NADH + L-tyrosine  (cytoplasm)
   Genes: 1159070.3.474_24.peg
   MetaNetX MNXR7251

3. Tyrosine Transaminase, EC 2.6.1.1, 2.6.1.5, 2.6.1.57, 2.6.1.9
   2-Oxoglutarate + L-tyrosine ⇌ 3-(4-hydroxyphenyl)pyruvate + L-glutamate  (cytoplasm)
   Genes: 1159070.3.938_21.peg
   KEGG R00734; MetaNetX MNXR105000

4. 3-Maleylpyruvate cis-trans-isomerase
   Maleylpyruvate ⇌ 3-Fumarylpyruvate  (cytoplasm)
   Genes: WP_025448421.1

5. prephenate dehydrogenase, EC 1.3.1.12
   NAD+ + Prephenate → 3-(4-hydroxyphenyl)pyruvate + CO2 + NADH  (cytoplasm)
   Genes: 1159070.3.474_24.peg
   MetaNetX MNXR4402

6. PrephenateNADP+ oxidoreductase(decarboxylating), EC 1.3.1.13
   NADP+ + Prephenate → 3-(4-hydroxyphenyl)pyruvate + CO2 + NADPH  (cytoplasm)
   Genes: HMPREF1442_RS09690 or WP_001950281.1
   MetaNetX MNXR4403

Genes: HMPREF1442_RS07785, WP_025448456.1, HMPREF1442_RS05550, 1159070.3.474_24.peg, WP_025448421.1, HMPREF1442_RS09690, WP_001950281.1, 1159070.3.938_21.peg